AGORA2 Streptococcus parauberis KCTC 11537: Lysine metabolism
Organism: Streptococcus parauberis KCTC 11537
9 reactions and 7 genes.

1. 4-hydroxy-tetrahydrodipicolinate synthase
   L-Aspartate 4-semialdehyde + Pyruvate <=> 4-hydroxy-tetrahydrodipicolinate + H2O + H+  (cytosol)
   Genes: 936154.3.880.peg

2. 4-hydroxy-tetrahydrodipicolinate reductase
   4-hydroxy-tetrahydrodipicolinate + H+ + NADH <=> H2O + NAD+ + 2,3,4,5-Tetrahydrodipicolinate  (cytosol)
   Genes: 936154.3.679.peg

3. L,L-diaminopimelate aminotransferase, EC 2.6.1.83
   LL-2,6-Diaminoheptanedioate + 2-Oxoglutarate <=> L-glutamate + H2O + H+ + 2,3,4,5-Tetrahydrodipicolinate  (cytosol)
   Genes: 936154.3.2174.peg

4. L,L-diaminopimelate aminotransferase (irreversible)
   L-glutamate + H2O + H+ + 2,3,4,5-Tetrahydrodipicolinate => LL-2,6-Diaminoheptanedioate + 2-Oxoglutarate  (cytosol)

5. Acetyl-L,L-diaminopimelate aminotransferase, EC 2.6.1.-
   2-Oxoglutarate + N6-Acetyl-LL-2,6-diaminoheptanedioate <=> N Acetyl L 2 amino 6 oxopimelate + L-glutamate  (cytosol)
   Genes: 936154.3.2173.peg

6. Dihydrodipicolinate reductase (NADPH), reversible, EC 1.3.1.26
   2,3-Dihydrodipicolinate + H+ + NADPH <=> NADP+ + 2,3,4,5-Tetrahydrodipicolinate  (cytosol)

7. Lysine biosynthesis AAA pathway 2/AcetylCoA to Lysine
   N2-Acetyl-L-aminoadipyl-delta-phosphate + NADPH => N2-Acetyl-L-aminoadipate semialdehyde + NADP+ + phosphate  (cytosol)
   Genes: g.3766.peg.2036

8. N-acetyl-L,L-diaminopimelate deacetylase irreversible
   H2O + N6-Acetyl-LL-2,6-diaminoheptanedioate => LL-2,6-Diaminoheptanedioate + Acetate  (cytosol)
   Genes: g.3766.peg.1532

9. diaminopimelate decarboxylase, EC 4.1.1.20
   meso-2,6-Diaminoheptanedioate + H+ => CO2 + L-lysine  (cytosol)
   Genes: g.3766.peg.349

Genes: 936154.3.2174.peg, 936154.3.679.peg, 936154.3.880.peg, g.3766.peg.2036, 936154.3.2173.peg, g.3766.peg.1532, g.3766.peg.349